262 (emmaatlls/git_repository_emma): Selenoamino acid metabolism
Organism: an organism or community that the file does not name
6 reactions and 4 genes.
The model file names no subsystems; reactions are grouped by the subsystem or pathway that their identifiers have in BiGG, VMH, KEGG or MetaCyc, so a group may be only a fragment of its pathway.

reaction | equation | compartment | EC | gene rule | PMID
SEAHCYSHYD: Se-Adenosylselenohomocysteine hydrolase | H2O + Se-Adenosylselenohomocysteine → Adenosine + Selenohomocysteine | cytosol | 3.3.1.1 | HEJEAJ_00432 | -
SEAHCYSHYD_1: Se-Adenosylselenohomocysteine hydrolase | H2O + Se-Adenosylselenohomocysteine ⇌ Adenosine + Selenohomocysteine | cytosol | 3.3.1.1 | - | -
SELADT: Selenate adenylyltransferase | ATP + H+ + Selenate → Adenylylselenate + Diphosphate | cytosol | 2.7.7.4 | HEJEAJ_02625 or (HEJEAJ_02623 and HEJEAJ_02625) | -
ADSELK: Adenylyl-selenate kinase | Adenylylselenate + ATP → 3'-Phosphoadenylylselenate + ADP + H+ | cytosol | 2.7.1.25 | HEJEAJ_02623 and HEJEAJ_02625 | -
ACSERL: O3-Acetyl-L-serine acetate-lyase (adding hydrogen sulfide), cytosol | O-Acetyl-L-serine + Selenide → Acetate + Selenocysteine | cytosol | 2.5.1.47 | - | -
SELCYSLY3: Selenocysteine lyase (nadph) | NADPH + Selenocysteine → L-Alanine + NADP+ + Selenide | cytosol | - | HEJEAJ_00583 | -